ecoli_ac (vandanparmar/PartIIIProject): Methylglyoxal Metabolism
Organism: an organism or community that the file does not name
9 reactions.
The model file names no subsystems; reactions are grouped by the subsystem or pathway that their identifiers have in BiGG, VMH, KEGG or MetaCyc, so a group may be only a fragment of its pathway.

reaction | equation | compartment | EC | gene rule | PMID
AACTOOR: Aminoacetone:oxygen oxidoreductase(deaminating)(flavin-containing) | H2O + O2 + Aminoacetone -> Ammonium + Hydrogen peroxide + Methylglyoxal | cytosol | 1.4.3.21, 1.4.3.4, 1.4.3.6 | - | -
ALR2: Aldose reductase (methylglyoxal) | H+ + Nicotinamide adenine dinucleotide phosphate - reduced + Methylglyoxal -> Nicotinamide adenine dinucleotide phosphate + Acetol cytosol | cytosol | 1.1.1, 1.1.1.- | - | -
GLYOX3: Glyoxalase III | H2O + Methylglyoxal -> H+ + lac-D | cytosol | 4.2.1.130 | - | -
LALDO2x: D-Lactaldehyde:NAD+ 1-oxidoreductase | H+ + Nicotinamide adenine dinucleotide - reduced + Methylglyoxal -> Nicotinamide adenine dinucleotide + lald-D | cytosol | 1.1.1.78, 1.1.1.79 | - | -
LCARR: Lacaldehyde reductase (R-propane-1,2-diol forming) | H+ + Nicotinamide adenine dinucleotide - reduced + lald-D <-> (R)-Propane-1,2-diol + Nicotinamide adenine dinucleotide | cytosol | 1.1.1.77 | - | -
LALDO3: L-Lactaldehyde:NADP+ 1-oxidoreductase | H+ + Nicotinamide adenine dinucleotide phosphate - reduced + Methylglyoxal -> Nicotinamide adenine dinucleotide phosphate + lald-L | cytosol | 1.1.1.283, 1.2.1.49 | - | -
LGTHL: Lactoylglutathione lyase | Methylglyoxal + Reduced glutathione -> (R)-S-Lactoylglutathione | cytosol | 4.4.1.5 | - | -
GLYOX: Hydroxyacylglutathione hydrolase | H2O + (R)-S-Lactoylglutathione -> H+ + lac-D + Reduced glutathione | cytosol | 3.1.2.6 | - | -
MGSA: Methylglyoxal synthase | Dihydroxyacetone phosphate -> Phosphate + Methylglyoxal | cytosol | 4.2.3.3 | - | -